sucrose degradation V (sucrose alpha-glucosidase) in Ectocarpus
Subsystem of phaeogem Ectocarpus sp6 SP, a genome-scale metabolic model of Ectocarpus. It holds 3 reactions and 20 genes.

1. D-Fructose 1-phosphate D-glyceraldehyde-3-phosphate-lyase
   β-D-fructofuranose 1-phosphate ⇌ glycerone phosphate + D-glyceraldehyde  (cytosol)
   Genes: (Ecto_sp6_S_contig9_18157_1) or (Ecto_sp6_S_contig104_961_1) or (Ecto_sp6_S_contig41_11887_1) or (Ecto_sp6_S_contig10_429_1) or (Ecto_sp6_S_contig64_15276_1) or (Ecto_sp6_S_contig39_11072_1) or (Ecto_sp6_S_contig27_8200_1) or (Ecto_sp6_S_contig23_7218_1) or (Ecto_sp6_S_contig115_1728_1)

2. D-Glyceraldehyde-3-phosphate ketol-isomerase
   D-glyceraldehyde 3-phosphate ⇌ glycerone phosphate  (cytosol)
   Genes: (Ecto_sp6_S_contig5_13169_1) or (Ecto_sp6_S_contig43_12181_1) or (Ecto_sp6_S_contig71_16279_1) or (Ecto_sp6_S_contig413_12010_1) or (Ecto_sp6_S_contig413_12010_1 and Ecto_sp6_S_contig5_13169_1) or (Ecto_sp6_S_contig20_6304_1 and Ecto_sp6_S_contig20_6305_1 and Ecto_sp6_S_contig85_17681_1) or (Ecto_sp6_S_contig46_12717_1 and Ecto_sp6_S_contig7_16045_1)

3. ATP:D-glyceraldehyde 3-phosphotransferase
   D-glyceraldehyde + ATP → H+ + D-glyceraldehyde 3-phosphate + ADP  (cytosol)
   Genes: Ecto_sp6_S_contig63_15165_1 and Ecto_sp6_S_contig63_15166_1